Cardiolipin Biosynthesis CL(18:1(9Z)/22:5(7Z,10Z,13Z,16Z,19Z)/14:0/16:0) (SMP0293525)

Organism: Mus musculus
Category: Metabolite Pathway / Metabolic

Reactions among these elements
1. Dihydroxyacetone phosphate + NADH => Glycerol 3-phosphate + NAD; catalysed by Glycerol-3-phosphate dehydrogenase [NAD(+)], cytoplasmic (Gpd1)
2. Oleoyl-CoA + Glycerol 3-phosphate => Coenzyme A + LysoPA(18:1(9Z)/0:0); catalysed by Glycerol-3-phosphate acyltransferase (Gpam), glycerol-3-phosphate acyltransferase
3. LysoPA(18:1(9Z)/0:0) + Clupanodonoyl-CoA => PA(18:1(9Z)/22:5(7Z,10Z,13Z,16Z,19Z)) + Coenzyme A; catalysed by 1-Acyl-sn-glycerol-3-phosphate acyltransferase epsilon (Agpat5)
4. Cytidine triphosphate + PA(18:1(9Z)/22:5(7Z,10Z,13Z,16Z,19Z)) => Pyrophosphate + CDP-DG(18:1(9Z)/22:5(7Z,10Z,13Z,16Z,19Z)); catalysed by Phosphatidate cytidylyltransferase 2 (Cds2)
5. CDP-DG(18:1(9Z)/22:5(7Z,10Z,13Z,16Z,19Z)) + Glycerol 3-phosphate => PGP(18:1(9Z)/22:5(7Z,10Z,13Z,16Z,19Z)) + Cytidine monophosphate; catalysed by CDP-diacylglycerol--glycerol-3-phosphate 3-phosphatidyltransferase, mitochondrial (Pgs1)

Proteins
Glycerol-3-phosphate dehydrogenase [NAD(+)], cytoplasmic (Gpd1, P13707); Glycerol-3-phosphate dehydrogenase [NAD(+)], cytoplasmic (Gpd1, Q5DTS5); 1-Acyl-sn-glycerol-3-phosphate acyltransferase epsilon (Agpat5, Q9D1E8); 1-acyl-sn-glycerol-3-phosphate acyltransferase epsilon (Agpat5, Q8CGN6); Phosphatidate cytidylyltransferase 2 (Cds2, Q99L43); Phosphatidate cytidylyltransferase 2 (Cds2, Q6NSU1); CDP-diacylglycerol--glycerol-3-phosphate 3-phosphatidyltransferase, mitochondrial (Pgs1, Q8BHF7); CDP-diacylglycerol--glycerol-3-phosphate 3-phosphatidyltransferase, mitochondrial (Pgs1, Q8R4R7); Phosphatidylglycerophosphatase and protein-tyrosine phosphatase 1 (Ptpmt1, Q66GT5); Phosphatidylglycerophosphatase and protein-tyrosine phosphatase 1 (Ptpmt1, Q9D622); Glycerol-3-phosphate acyltransferase; Cardiolipin synthase

Genes in the diagram
Gpam, Crls1

Metabolites
CDP-DG(14:0/16:0); CDP-DG(18:1(9Z)/22:5(7Z,10Z,13Z,16Z,19Z)); Clupanodonoyl-CoA; Coenzyme A; Cytidine monophosphate; Cytidine triphosphate; Dihydroxyacetone phosphate; Glycerol 3-phosphate; Hydrogen Ion; LysoPA(18:1(9Z)/0:0); NAD; NADH; Oleoyl-CoA; PA(18:1(9Z)/22:5(7Z,10Z,13Z,16Z,19Z)); PG(16:0/16:0); PGP(18:1(9Z)/22:5(7Z,10Z,13Z,16Z,19Z)); Phosphate; Pyrophosphate; Water

Description
Cardiolipin (CL) is an important component of the inner mitochondrial membrane where it constitutes about 20% of the total lipid composition. It is essential for the optimal function of numerous enzymes that are involved in mitochondrial energy metabolism (Wikipedia). Cardiolipin biosynthesis occurs mainly in the mitochondria, but there also exists an alternative synthesis route for CDP-diacylglycerol that takes place in the endoplasmic reticulum. This second route may supplement this pathway. All membrane-localized enzymes are coloured dark green in the image. First, dihydroxyacetone phosphate (or glycerone phosphate) from glycolysis is used by the cytosolic enzyme glycerol-3-phosphate dehydrogenase [NAD(+)] to synthesize sn-glycerol 3-phosphate. Second, the mitochondrial outer membrane enzyme glycerol-3-phosphate acyltransferase esterifies an acyl-group to the sn-1 position of sn-glycerol 3-phosphate to form 1-acyl-sn-glycerol 3-phosphate (lysophosphatidic acid or LPA). Third, the enzyme 1-acyl-sn-glycerol-3-phosphate acyltransferase converts LPA into phosphatidic acid (PA or 1,2-diacyl-sn-glycerol 3-phosphate) by esterifying an acyl-group to the sn-2 position of the glycerol backbone. PA is then transferred to the inner mitochondrial membrane to continue cardiolipin synthesis. Fourth, magnesium-dependent phosphatidate cytidylyltransferase catalyzes the conversion of PA into CDP-diacylglycerol. Fifth, CDP-diacylglycerol--glycerol-3-phosphate 3-phosphatidyltransferase synthesizes phosphatidylglycerophosphate (PGP). Sixth, phosphatidylglycerophosphatase and protein-tyrosine phosphatase dephosphorylates PGP to form phosphatidylglycerol (PG). Last, cardiolipin synthase catalyzes the synthesis of cardiolipin by transferring a phosphatidyl group from a second CDP-diacylglycerol to PG. It requires a divalent metal cation cofactor.

References
PMID 3027100, PMID 3755721, PMID 3015943, PMID 1721057, PMID 16682971, PMID 16141072